# De Novo Triacylglycerol Biosynthesis TG(i-15:0/18:1(11Z)/20:0) (SMP0085673, PW086692)

Organism: Caenorhabditis elegans
Category: Metabolite Pathway / Metabolic

## Description
A triglyceride (TG, triacylglycerol, TAG, or triacylglyceride) is an ester derived from glycerol and three fatty acids. Triglycerides are the main constituents of body fat in humans and other animals, as well as vegetable fat (Wikipedia). De novo biosynthesis of triglycerides is also known as the phosphatidic acid pathway. All membrane-localized enzymes are coloured dark green in the image. First, dihydroxyacetone phosphate (or glycerone phosphate) from glycolysis is used by the cytoplasmic enzyme glycerol-3-phosphate dehydrogenase [NAD(+)] to synthesize sn-glycerol 3-phosphate. Second, the mitochondrial outer membrane enzyme glycerol-3-phosphate acyltransferase esterifies an acyl-group to the sn-1 position of sn-glycerol 3-phosphate to form 1-acyl-sn-glycerol 3-phosphate (lysophosphatidic acid or LPA). The next three steps are localized to the endoplasmic reticulum membrane. The enzyme 1-acyl-sn-glycerol-3-phosphate acyltransferase converts LPA into phosphatidic acid (1,2-diacyl-sn-glycerol 3-phosphate) by esterifying an acyl-group to the sn-2 position of the glycerol backbone. Next, phosphatidate phosphatase catalyzes the conversion of phosphatidic acid into diacylglycerol. Last, the enzyme diacylglycerol O-acyltransferase synthesizes triacylglycerol from diacylglycerol and a fatty acyl-CoA.

## Proteins
Probable glycerol-3-phosphate dehydrogenase 2 (gpdh-2, P34517); O-acyltransferase (mboa-2, Q9NCE1); LiPIN (Mammalian lipodystrophy associated) homolog (lpin-1, Q9XXT5); Putative 1-acyl-sn-glycerol-3-phosphate acyltransferase acl-1 (acl-1, Q93841); Probable glycerol-3-phosphate acyltransferase, mitochondrial (acl-6, Q22949)

## Metabolites
Coenzyme A; DG(i-15:0/18:1(11Z)/0:0); Dihydroxyacetone phosphate; Eicosanoyl-CoA; Glycerol 3-phosphate; Hydrogen Ion; Isopentadecanoyl-CoA; LPA(i-15:0/0:0); NAD; NADH; PA(i-15:0/18:1(11Z)); Phosphate; TG(i-15:0/18:1(11Z)/20:0); Water; cis-Vaccenoyl-CoA

## Reactions and transport
1. NADH + Dihydroxyacetone phosphate + Hydrogen Ion => NAD + Glycerol 3-phosphate; enzyme: Glycerol-3-phosphate dehydrogenase [NAD(+)], cytoplasmic (gpdh-2)
2. Isopentadecanoyl-CoA + Glycerol 3-phosphate => Coenzyme A + LPA(i-15:0/0:0); enzyme: Probable glycerol-3-phosphate acyltransferase, mitochondrial (acl-6)
3. Transport: LPA(i-15:0/0:0) [Mitochondrial Outer Membrane] => LPA(i-15:0/0:0) [Endoplasmic Reticulum Membrane]
4. LPA(i-15:0/0:0) + cis-Vaccenoyl-CoA => Coenzyme A + PA(i-15:0/18:1(11Z)); enzyme: Putative 1-acyl-sn-glycerol-3-phosphate acyltransferase acl-1 (acl-1)
5. Water + PA(i-15:0/18:1(11Z)) => DG(i-15:0/18:1(11Z)/0:0) + Phosphate; enzyme: LiPIN (Mammalian lipodystrophy associated) homolog (lpin-1)
6. Eicosanoyl-CoA + DG(i-15:0/18:1(11Z)/0:0) => Coenzyme A + TG(i-15:0/18:1(11Z)/20:0); enzyme: O-acyltransferase (mboa-2)

## Linked pathways
Glycolysis via Dihydroxyacetone phosphate

## References
PMID 8944226, PMID 28978773, PMID 26121959, PMID 7906398, PMID 9851916, PMID 11171173